# Virion - Bacteriophage lambda - Enterobacter hormaechei CAV1176
KEGG pathway ehm03258
Organism: Enterobacter hormaechei CAV1176 (Prokaryotes > Bacteria > Enterobacteria > Enterobacter)
Projected from a reference pathway through KEGG orthologs, so not all of it need apply to this organism.
Class: Genetic Information Processing > Information processing in viruses

Genes:
- AB284_23640: Minor tail protein U [K26968]
- AB284_23635: tail fiber protein [K26969]
